Pathway: Biosynthesis of amino acids - Parasphingorhabdus halotolerans
KEGG pathway phao01230
Organism: Parasphingorhabdus halotolerans (Prokaryotes > Bacteria > Alphaproteobacteria > Parasphingorhabdus)
The steps and any description are KEGG's general ones. This genome's genes are matched to them by orthology.
Class: Pathway map

Valine/isoleucine biosynthesis, pyruvate => valine / 2-oxobutanoate => isoleucine (module M00019, complete in this genome):
(1) Pyruvate => (S)-2-Acetolactate. (S)-2-Acetolactate + CO2 <=> 2 Pyruvate (R00226, EC 2.2.1.6). Catalysed by acetolactate synthase I/II/III large subunit: HF685_01495, HF685_02190, HF685_02850, HF685_14795; acetolactate synthase I/III small subunit: ilvN (HF685_02855).
(2) (S)-2-Acetolactate <=> 3-Hydroxy-3-methyl-2-oxobutanoic acid (R05071, EC 1.1.1.86). Catalysed by ketol-acid reductoisomerase: ilvC (HF685_02865).
(3) 3-Hydroxy-3-methyl-2-oxobutanoic acid => (R)-2,3-Dihydroxy-3-methylbutanoate. (R)-2,3-Dihydroxy-3-methylbutanoate + NADP+ <=> 3-Hydroxy-3-methyl-2-oxobutanoic acid + NADPH + H+ (R04440, EC 1.1.1.86). Catalysed by ketol-acid reductoisomerase: ilvC.
* Alternative to steps 2-3: (S)-2-Acetolactate => (R)-2,3-Dihydroxy-3-methylbutanoate. (R)-2,3-Dihydroxy-3-methylbutanoate + NADP+ <=> (S)-2-Acetolactate + NADPH + H+ (R04439, EC 1.1.1.86). Catalysed by ketol-acid reductoisomerase: ilvC.
(4) (R)-2,3-Dihydroxy-3-methylbutanoate => 3-Methyl-2-oxobutanoic acid. (R)-2,3-Dihydroxy-3-methylbutanoate <=> 3-Methyl-2-oxobutanoic acid + H2O (R04441, EC 4.2.1.9). Catalysed by dihydroxy-acid dehydratase: ilvD (HF685_02475).
(5) 3-Methyl-2-oxobutanoic acid <=> L-Valine. L-Valine + 2-Oxoglutarate <=> 3-Methyl-2-oxobutanoic acid + L-Glutamate (R01214, EC 2.6.1.42). Catalysed by branched-chain amino acid aminotransferase: HF685_02260, HF685_14530.
(6) New starting compound: 2-Oxobutanoate => (S)-2-Aceto-2-hydroxybutanoate. Pyruvate + 2-Oxobutanoate <=> (S)-2-Aceto-2-hydroxybutanoate + CO2 (R08648, EC 2.2.1.6). Catalysed by acetolactate synthase I/II/III large subunit: HF685_01495, HF685_02190, HF685_02850, HF685_14795; acetolactate synthase I/III small subunit: ilvN.
(7) (S)-2-Aceto-2-hydroxybutanoate <=> (R)-3-Hydroxy-3-methyl-2-oxopentanoate (R05069, EC 1.1.1.86). Catalysed by ketol-acid reductoisomerase: ilvC.
(8) (R)-3-Hydroxy-3-methyl-2-oxopentanoate => (R)-2,3-Dihydroxy-3-methylpentanoate. (R)-2,3-Dihydroxy-3-methylpentanoate + NADP+ <=> (R)-3-Hydroxy-3-methyl-2-oxopentanoate + NADPH + H+ (R05068, EC 1.1.1.86). Catalysed by ketol-acid reductoisomerase: ilvC.
(9) (R)-2,3-Dihydroxy-3-methylpentanoate => (S)-3-Methyl-2-oxopentanoic acid. (R)-2,3-Dihydroxy-3-methylpentanoate <=> (S)-3-Methyl-2-oxopentanoic acid + H2O (R05070, EC 4.2.1.9). Catalysed by dihydroxy-acid dehydratase: ilvD.
(10) (S)-3-Methyl-2-oxopentanoic acid <=> L-Isoleucine. L-Isoleucine + 2-Oxoglutarate <=> (S)-3-Methyl-2-oxopentanoic acid + L-Glutamate (R02199, EC 2.6.1.42). Catalysed by branched-chain amino acid aminotransferase: HF685_02260, HF685_14530.

Lysine biosynthesis, succinyl-DAP pathway, aspartate => lysine (module M00016, complete in this genome):
(1) L-Aspartate => 4-Phospho-L-aspartate. ATP + L-Aspartate <=> ADP + 4-Phospho-L-aspartate (R00480, EC 2.7.2.4). Catalysed by aspartate kinase: HF685_11590.
(2) 4-Phospho-L-aspartate => L-Aspartate 4-semialdehyde. L-Aspartate 4-semialdehyde + Orthophosphate + NADP+ <=> 4-Phospho-L-aspartate + NADPH + H+ (R02291, EC 1.2.1.11). Catalysed by aspartate-semialdehyde dehydrogenase: HF685_02560.
(3) L-Aspartate 4-semialdehyde => (2S,4S)-4-Hydroxy-2,3,4,5-tetrahydrodipicolinate. L-Aspartate 4-semialdehyde + Pyruvate <=> (2S,4S)-4-Hydroxy-2,3,4,5-tetrahydrodipicolinate + H2O (R10147, EC 4.3.3.7). Catalysed by 4-hydroxy-tetrahydrodipicolinate synthase: HF685_15945.
(4) (2S,4S)-4-Hydroxy-2,3,4,5-tetrahydrodipicolinate => 2,3,4,5-Tetrahydrodipicolinate. 2,3,4,5-Tetrahydrodipicolinate + NAD+ + H2O <=> (2S,4S)-4-Hydroxy-2,3,4,5-tetrahydrodipicolinate + NADH + H+ (R04198, EC 1.17.1.8). Catalysed by 4-hydroxy-tetrahydrodipicolinate reductase: HF685_09305. Alternatively: 2,3,4,5-Tetrahydrodipicolinate + NADP+ + H2O <=> (2S,4S)-4-Hydroxy-2,3,4,5-tetrahydrodipicolinate + NADPH + H+ (R04199, EC 1.17.1.8). Catalysed by 4-hydroxy-tetrahydrodipicolinate reductase: HF685_09305.
(5) 2,3,4,5-Tetrahydrodipicolinate => N-Succinyl-2-L-amino-6-oxoheptanedioate. Succinyl-CoA + 2,3,4,5-Tetrahydrodipicolinate + H2O <=> CoA + N-Succinyl-2-L-amino-6-oxoheptanedioate (R04365, EC 2.3.1.117). Catalysed by 2,3,4,5-tetrahydropyridine-2,6-dicarboxylate N-succinyltransferase: dapD (HF685_10100).
(6) N-Succinyl-2-L-amino-6-oxoheptanedioate => N-Succinyl-LL-2,6-diaminoheptanedioate. N-Succinyl-LL-2,6-diaminoheptanedioate + 2-Oxoglutarate <=> N-Succinyl-2-L-amino-6-oxoheptanedioate + L-Glutamate (R04475, EC 2.6.1.17). Catalysed by acetylornithine/N-succinyldiaminopimelate aminotransferase: HF685_03480.
(7) N-Succinyl-LL-2,6-diaminoheptanedioate => LL-2,6-Diaminoheptanedioate. N-Succinyl-LL-2,6-diaminoheptanedioate + H2O <=> Succinate + LL-2,6-Diaminoheptanedioate (R02734, EC 3.5.1.18). Catalysed by succinyl-diaminopimelate desuccinylase: dapE (HF685_11465).
(8) LL-2,6-Diaminoheptanedioate <=> meso-2,6-Diaminoheptanedioate (R02735, EC 5.1.1.7). Catalysed by diaminopimelate epimerase: HF685_02610.
(9) meso-2,6-Diaminoheptanedioate => L-Lysine. meso-2,6-Diaminoheptanedioate <=> L-Lysine + CO2 (R00451, EC 4.1.1.20). Catalysed by diaminopimelate decarboxylase: HF685_03295, lysA (HF685_09195).

Histidine biosynthesis, PRPP => histidine (module M00026, complete in this genome):
(1) 5-Phospho-alpha-D-ribose 1-diphosphate => 1-(5-Phospho-D-ribosyl)-ATP. 1-(5-Phospho-D-ribosyl)-ATP + Diphosphate <=> ATP + 5-Phospho-alpha-D-ribose 1-diphosphate (R01071, EC 2.4.2.17). Catalysed by ATP phosphoribosyltransferase: HF685_01595; ATP phosphoribosyltransferase regulatory subunit: HF685_09800.
(2) 1-(5-Phospho-D-ribosyl)-ATP => Phosphoribosyl-AMP. 1-(5-Phospho-D-ribosyl)-ATP + H2O <=> Phosphoribosyl-AMP + Diphosphate (R04035, EC 3.6.1.31). Catalysed by phosphoribosyl-ATP pyrophosphohydrolase: HF685_05680.
(3) Phosphoribosyl-AMP => 5-(5-Phospho-D-ribosylaminoformimino)-1-(5-phosphoribosyl)-imidazole-4-carboxamide. Phosphoribosyl-AMP + H2O <=> 5-(5-Phospho-D-ribosylaminoformimino)-1-(5-phosphoribosyl)-imidazole-4-carboxamide (R04037, EC 3.5.4.19). Catalysed by phosphoribosyl-AMP cyclohydrolase: hisI (HF685_00330).
(4) 5-(5-Phospho-D-ribosylaminoformimino)-1-(5-phosphoribosyl)-imidazole-4-carboxamide <=> N-(5'-Phospho-D-1'-ribulosylformimino)-5-amino-1-(5''-phospho-D-ribosyl)-4-imidazolecarboxamide (R04640, EC 5.3.1.16). Catalysed by phosphoribosylformimino-5-aminoimidazole carboxamide ribotide isomerase: hisA (HF685_05700).
(5) N-(5'-Phospho-D-1'-ribulosylformimino)-5-amino-1-(5''-phospho-D-ribosyl)-4-imidazolecarboxamide => D-erythro-1-(Imidazol-4-yl)glycerol 3-phosphate. N-(5'-Phospho-D-1'-ribulosylformimino)-5-amino-1-(5''-phospho-D-ribosyl)-4-imidazolecarboxamide + L-Glutamine <=> D-erythro-1-(Imidazol-4-yl)glycerol 3-phosphate + 1-(5'-Phosphoribosyl)-5-amino-4-imidazolecarboxamide + L-Glutamate (R04558, EC 4.3.2.10). Catalysed by imidazole glycerol-phosphate synthase subunit HisF: hisF (HF685_05695), hisF (HF685_11070); imidazole glycerol-phosphate synthase subunit HisH: hisH (HF685_05705), hisH (HF685_11075).
(6) D-erythro-1-(Imidazol-4-yl)glycerol 3-phosphate => 3-(Imidazol-4-yl)-2-oxopropyl phosphate. D-erythro-1-(Imidazol-4-yl)glycerol 3-phosphate <=> 3-(Imidazol-4-yl)-2-oxopropyl phosphate + H2O (R03457, EC 4.2.1.19). Catalysed by imidazoleglycerol-phosphate dehydratase: hisB (HF685_05710).
(7) 3-(Imidazol-4-yl)-2-oxopropyl phosphate => L-Histidinol phosphate. L-Histidinol phosphate + 2-Oxoglutarate <=> 3-(Imidazol-4-yl)-2-oxopropyl phosphate + L-Glutamate (R03243, EC 2.6.1.9). Catalysed by histidinol-phosphate aminotransferase: HF685_10815.
(8) L-Histidinol phosphate => L-Histidinol. L-Histidinol phosphate + H2O <=> L-Histidinol + Orthophosphate (R03013, EC 3.1.3.15). Catalysed by histidinol-phosphatase: hisN (HF685_10880).
(9) L-Histidinol => L-Histidinal. L-Histidinol + NAD+ <=> L-Histidinal + NADH + H+ (R03012, EC 1.1.1.23). Catalysed by histidinol dehydrogenase: hisD (HF685_01600).
(10) L-Histidinal => L-Histidine. L-Histidinal + H2O + NAD+ <=> L-Histidine + NADH + H+ (R01163, EC 1.1.1.23). Catalysed by histidinol dehydrogenase: hisD.

Shikimate pathway, phosphoenolpyruvate + erythrose-4P => chorismate (module M00022, complete in this genome):
(1) Phosphoenolpyruvate + D-Erythrose 4-phosphate => 2-Dehydro-3-deoxy-D-arabino-heptonate 7-phosphate. Phosphoenolpyruvate + D-Erythrose 4-phosphate + H2O <=> 2-Dehydro-3-deoxy-D-arabino-heptonate 7-phosphate + Orthophosphate (R01826, EC 2.5.1.54). Catalysed by 3-deoxy-7-phosphoheptulonate synthase: HF685_14565.
(2) 2-Dehydro-3-deoxy-D-arabino-heptonate 7-phosphate => 3-Dehydroquinate. 2-Dehydro-3-deoxy-D-arabino-heptonate 7-phosphate <=> 3-Dehydroquinate + Orthophosphate (R03083, EC 4.2.3.4). Catalysed by 3-dehydroquinate synthase: HF685_06330.
(3) 3-Dehydroquinate => 3-Dehydroshikimate. 3-Dehydroquinate <=> 3-Dehydroshikimate + H2O (R03084, EC 4.2.1.10). Catalysed by 3-dehydroquinate dehydratase II: aroQ (HF685_12710).
(4) 3-Dehydroshikimate => Shikimate. Shikimate + NADP+ <=> 3-Dehydroshikimate + NADPH + H+ (R02413, EC 1.1.1.25). Catalysed by shikimate dehydrogenase: HF685_10550.
(5) Shikimate => Shikimate 3-phosphate. ATP + Shikimate <=> ADP + Shikimate 3-phosphate (R02412, EC 2.7.1.71). Catalysed by shikimate kinase: HF685_06325.
(6) Shikimate 3-phosphate => 5-O-(1-Carboxyvinyl)-3-phosphoshikimate. Phosphoenolpyruvate + Shikimate 3-phosphate <=> Orthophosphate + 5-O-(1-Carboxyvinyl)-3-phosphoshikimate (R03460, EC 2.5.1.19). Catalysed by 3-phosphoshikimate 1-carboxyvinyltransferase: aroA (HF685_05845).
(7) 5-O-(1-Carboxyvinyl)-3-phosphoshikimate => Chorismate. 5-O-(1-Carboxyvinyl)-3-phosphoshikimate <=> Chorismate + Orthophosphate (R01714, EC 4.2.3.5). Catalysed by chorismate synthase: aroC (HF685_09775).

Tryptophan biosynthesis, chorismate => tryptophan (module M00023, complete in this genome):
(1) Chorismate => Anthranilate. Chorismate + Ammonia <=> Anthranilate + Pyruvate + H2O (R00985, EC 4.1.3.27). Catalysed by anthranilate synthase component I: trpE (HF685_01285); anthranilate synthase component II: HF685_01275. Alternatively: Chorismate + L-Glutamine <=> Anthranilate + Pyruvate + L-Glutamate (R00986, EC 4.1.3.27). Catalysed by anthranilate synthase component I: trpE; anthranilate synthase component II: HF685_01275.
(2) Anthranilate => N-(5-Phospho-D-ribosyl)anthranilate. N-(5-Phospho-D-ribosyl)anthranilate + Diphosphate <=> Anthranilate + 5-Phospho-alpha-D-ribose 1-diphosphate (R01073, EC 2.4.2.18). Catalysed by anthranilate phosphoribosyltransferase: trpD (HF685_01270).
(3) N-(5-Phospho-D-ribosyl)anthranilate <=> 1-(2-Carboxyphenylamino)-1-deoxy-D-ribulose 5-phosphate (R03509, EC 5.3.1.24). Catalysed by phosphoribosylanthranilate isomerase: HF685_00450.
(4) 1-(2-Carboxyphenylamino)-1-deoxy-D-ribulose 5-phosphate => Indoleglycerol phosphate. 1-(2-Carboxyphenylamino)-1-deoxy-D-ribulose 5-phosphate <=> Indoleglycerol phosphate + CO2 + H2O (R03508, EC 4.1.1.48). Catalysed by indole-3-glycerol phosphate synthase: trpC (HF685_01265).
(5) Indoleglycerol phosphate => L-Tryptophan. L-Serine + Indoleglycerol phosphate <=> L-Tryptophan + D-Glyceraldehyde 3-phosphate + H2O (R02722, EC 4.2.1.20). Catalysed by tryptophan synthase alpha chain: HF685_00440; tryptophan synthase beta chain: trpB (HF685_00445).

Ornithine biosynthesis, glutamate => ornithine (module M00028, complete in this genome):
(1) L-Glutamate => N-Acetyl-L-glutamate. Acetyl-CoA + L-Glutamate <=> CoA + N-Acetyl-L-glutamate (R00259, EC 2.3.1.1). Catalysed by glutamate N-acetyltransferase / amino-acid N-acetyltransferase: argJ (HF685_01410).
(2) N-Acetyl-L-glutamate => N-Acetyl-L-glutamate 5-phosphate. ATP + N-Acetyl-L-glutamate <=> ADP + N-Acetyl-L-glutamate 5-phosphate (R02649, EC 2.7.2.8). Catalysed by acetylglutamate kinase: argB (HF685_15270).
(3) N-Acetyl-L-glutamate 5-phosphate => N-Acetyl-L-glutamate 5-semialdehyde. N-Acetyl-L-glutamate 5-semialdehyde + Orthophosphate + NADP+ <=> N-Acetyl-L-glutamate 5-phosphate + NADPH + H+ (R03443, EC 1.2.1.38). Catalysed by N-acetyl-gamma-glutamyl-phosphate reductase: argC (HF685_14685).
(4) N-Acetyl-L-glutamate 5-semialdehyde => N-Acetylornithine. N-Acetylornithine + 2-Oxoglutarate <=> N-Acetyl-L-glutamate 5-semialdehyde + L-Glutamate (R02283, EC 2.6.1.11). Catalysed by acetylornithine/N-succinyldiaminopimelate aminotransferase: HF685_03480.
(5) N-Acetylornithine => L-Ornithine. N-Acetylornithine + H2O <=> Acetate + L-Ornithine (R00669, EC 3.5.1.16). Catalysed by acetylornithine deacetylase: argE (HF685_12665). Alternatively: N-Acetylornithine + L-Glutamate <=> L-Ornithine + N-Acetyl-L-glutamate (R02282, EC 2.3.1.35). Catalysed by glutamate N-acetyltransferase / amino-acid N-acetyltransferase: argJ.

Threonine biosynthesis, aspartate => homoserine => threonine (module M00018, complete in this genome):
(1) L-Aspartate => 4-Phospho-L-aspartate. Reaction R00480 (HF685_11590), as in step 1 of module M00016.
(2) 4-Phospho-L-aspartate => L-Aspartate 4-semialdehyde. Reaction R02291 (HF685_02560), as in step 2 of module M00016.
(3) L-Aspartate 4-semialdehyde => L-Homoserine. L-Homoserine + NAD+ <=> L-Aspartate 4-semialdehyde + NADH + H+ (R01773, EC 1.1.1.3). Catalysed by homoserine dehydrogenase: HF685_14470. Alternatively: L-Homoserine + NADP+ <=> L-Aspartate 4-semialdehyde + NADPH + H+ (R01775, EC 1.1.1.3). Catalysed by homoserine dehydrogenase: HF685_14470.
(4) L-Homoserine => O-Phospho-L-homoserine. ATP + L-Homoserine <=> ADP + O-Phospho-L-homoserine (R01771, EC 2.7.1.39). Catalysed by homoserine kinase type II: thrB (HF685_06955).
(5) O-Phospho-L-homoserine => L-Threonine. O-Phospho-L-homoserine + H2O <=> L-Threonine + Orthophosphate (R01466, EC 4.2.3.1). Catalysed by threonine synthase: HF685_14750.

Pentose phosphate pathway, non-oxidative phase, fructose-6P => ribose-5P (module M00007, complete in this genome):
(1) D-Fructose 6-phosphate + D-Glyceraldehyde 3-phosphate <=> D-Erythrose 4-phosphate + D-Xylulose 5-phosphate (R01067, EC 2.2.1.1). Catalysed by transketolase: tkt (HF685_01070).
(2) D-Erythrose 4-phosphate + D-Fructose 6-phosphate <=> Sedoheptulose 7-phosphate + D-Glyceraldehyde 3-phosphate. Sedoheptulose 7-phosphate + D-Glyceraldehyde 3-phosphate <=> D-Erythrose 4-phosphate + D-Fructose 6-phosphate (R08575, EC 2.2.1.2). Catalysed by transaldolase: fsa (HF685_06545).
(3) Sedoheptulose 7-phosphate + D-Glyceraldehyde 3-phosphate <=> D-Ribose 5-phosphate + D-Xylulose 5-phosphate (R01641, EC 2.2.1.1). Catalysed by transketolase: tkt.
(4) D-Xylulose 5-phosphate <=> D-Ribulose 5-phosphate. D-Ribulose 5-phosphate <=> D-Xylulose 5-phosphate (R01529, EC 5.1.3.1). Catalysed by ribulose-phosphate 3-epimerase: HF685_12380.
(5) D-Ribulose 5-phosphate <=> D-Ribose 5-phosphate. D-Ribose 5-phosphate <=> D-Ribulose 5-phosphate (R01056, EC 5.3.1.6). Catalysed by ribose 5-phosphate isomerase B: rpiB (HF685_00155).

Serine biosynthesis, glycerate-3P => serine (module M00020, complete in this genome):
(1) 3-Phospho-D-glycerate <=> 3-Phosphonooxypyruvate. 3-Phospho-D-glycerate + NAD+ <=> 3-Phosphonooxypyruvate + NADH + H+ (R01513, EC 1.1.1.95). Catalysed by D-3-phosphoglycerate dehydrogenase / 2-oxoglutarate reductase: HF685_09805.
(2) 3-Phosphonooxypyruvate <=> O-Phospho-L-serine. O-Phospho-L-serine + 2-Oxoglutarate <=> 3-Phosphonooxypyruvate + L-Glutamate (R04173, EC 2.6.1.52). Catalysed by phosphoserine aminotransferase: HF685_09810.
(3) O-Phospho-L-serine => L-Serine. O-Phospho-L-serine + H2O <=> L-Serine + Orthophosphate (R00582, EC 3.1.3.3). Catalysed by phosphoserine phosphatase: serB (HF685_02840).

Proline biosynthesis, glutamate => proline (module M00015, complete in this genome):
(1) L-Glutamate => L-Glutamyl 5-phosphate. ATP + L-Glutamate <=> ADP + L-Glutamyl 5-phosphate (R00239, EC 2.7.2.11). Catalysed by glutamate 5-kinase: HF685_08380.
(2) L-Glutamyl 5-phosphate => L-Glutamate 5-semialdehyde. L-Glutamate 5-semialdehyde + Orthophosphate + NADP+ <=> L-Glutamyl 5-phosphate + NADPH + H+ (R03313, EC 1.2.1.41). Catalysed by glutamate-5-semialdehyde dehydrogenase: HF685_11525.
(3) L-Glutamate 5-semialdehyde => (S)-1-Pyrroline-5-carboxylate. L-Glutamate 5-semialdehyde <=> (S)-1-Pyrroline-5-carboxylate + H2O (R03314). Non-enzymatic.
(4) (S)-1-Pyrroline-5-carboxylate => L-Proline. L-Proline + NADP+ <=> (S)-1-Pyrroline-5-carboxylate + NADPH + H+ (R01251, EC 1.5.1.2). Catalysed by pyrroline-5-carboxylate reductase: HF685_14520.

Arginine biosynthesis, ornithine => arginine (module M00844, complete in this genome):
(1) Carbamoyl phosphate + L-Ornithine => L-Citrulline. Carbamoyl phosphate + L-Ornithine <=> Orthophosphate + L-Citrulline (R01398, EC 2.1.3.3). Catalysed by ornithine carbamoyltransferase: argF (HF685_03475).
(2) L-Citrulline + L-Aspartate => N-(L-Arginino)succinate. ATP + L-Citrulline + L-Aspartate <=> AMP + Diphosphate + N-(L-Arginino)succinate (R01954, EC 6.3.4.5). Catalysed by argininosuccinate synthase: HF685_04425.
(3) N-(L-Arginino)succinate => L-Arginine + Fumarate. N-(L-Arginino)succinate <=> Fumarate + L-Arginine (R01086, EC 4.3.2.1). Catalysed by argininosuccinate lyase: argH (HF685_09205).

Cysteine biosynthesis, serine => cysteine (module M00021, complete in this genome):
(1) L-Serine => O-Acetyl-L-serine. L-Serine + Acetyl-CoA <=> O-Acetyl-L-serine + CoA (R00586, EC 2.3.1.30). Catalysed by serine O-acetyltransferase: HF685_03590.
(2) O-Acetyl-L-serine + Hydrogen sulfide => L-Cysteine. O-Acetyl-L-serine + Hydrogen sulfide <=> L-Cysteine + Acetate (R00897, EC 2.5.1.47). Catalysed by cysteine synthase: cysK (HF685_00365), HF685_06840.

Methionine biosynthesis, aspartate => homoserine => methionine (module M00017, partly present):
(1) L-Aspartate => 4-Phospho-L-aspartate. Reaction R00480 (HF685_11590), as in step 1 of module M00016.
(2) 4-Phospho-L-aspartate => L-Aspartate 4-semialdehyde. Reaction R02291 (HF685_02560), as in step 2 of module M00016.
(3) L-Aspartate 4-semialdehyde => L-Homoserine. Reaction R01773 (HF685_14470), as in step 3 of module M00018. Alternatively: Reaction R01775 (HF685_14470), as in step 3 of module M00018.
(4) L-Homoserine => O-Succinyl-L-homoserine. Reaction R01777. No gene is listed for this step.
(5) O-Succinyl-L-homoserine => L-Cystathionine. Reaction R03260. No gene is listed for this step.
(6) From the product of step 3: L-Homoserine => O-Phospho-L-homoserine. Reaction R01771 (thrB), as in step 4 of module M00018.
(7) O-Phospho-L-homoserine => L-Cystathionine. Reaction R13363. No gene is listed for this step.
(8) L-Cystathionine => L-Homocysteine. L-Cystathionine + H2O <=> L-Homocysteine + Ammonia + Pyruvate (R01286, EC 4.4.1.13). Catalysed by cysteine-S-conjugate beta-lyase: metC (HF685_15015).
(9) L-Homocysteine => L-Methionine. 5-Methyltetrahydrofolate + L-Homocysteine <=> Tetrahydrofolate + L-Methionine (R00946, EC 2.1.1.13). Catalysed by 5-methyltetrahydrofolate--homocysteine methyltransferase: HF685_07515, metH (HF685_07520).

Glycolysis, core module involving three-carbon compounds (module M00002, partly present):
(1) Glycerone phosphate <=> D-Glyceraldehyde 3-phosphate. D-Glyceraldehyde 3-phosphate <=> Glycerone phosphate (R01015, EC 5.3.1.1). Catalysed by triosephosphate isomerase (TIM): HF685_01295.
(2) D-Glyceraldehyde 3-phosphate <=> 3-Phospho-D-glyceroyl phosphate. D-Glyceraldehyde 3-phosphate + Orthophosphate + NAD+ <=> 3-Phospho-D-glyceroyl phosphate + NADH + H+ (R01061, EC 1.2.1.12). Catalysed by glyceraldehyde 3-phosphate dehydrogenase (phosphorylating): gap (HF685_01075).
(3) 3-Phospho-D-glyceroyl phosphate <=> 3-Phospho-D-glycerate. ATP + 3-Phospho-D-glycerate <=> ADP + 3-Phospho-D-glyceroyl phosphate (R01512, EC 2.7.2.3). Catalysed by phosphoglycerate kinase: HF685_01080.
(4) 3-Phospho-D-glycerate <=> 2-Phospho-D-glycerate. 2-Phospho-D-glycerate <=> 3-Phospho-D-glycerate (R01518, EC 5.4.2.11). Catalysed by 2,3-bisphosphoglycerate-dependent phosphoglycerate mutase: gpmA (HF685_12445).
(5) 2-Phospho-D-glycerate <=> Phosphoenolpyruvate. Reaction R00658. No gene is listed for this step.
(6) Phosphoenolpyruvate => Pyruvate. Reaction R00200. No gene is listed for this step.

Isoleucine biosynthesis, pyruvate => 2-oxobutanoate (module M00535, partly present):
(1) Pyruvate => (R)-2-Methylmalate. Reaction R07399. No gene is listed for this step.
(2) (R)-2-Methylmalate => 2-Methylmaleate. (R)-2-Methylmalate <=> 2-Methylmaleate + H2O (R03896, EC 4.2.1.35). Catalysed by 3-isopropylmalate/(R)-2-methylmalate dehydratase large subunit: leuC (HF685_05990); 3-isopropylmalate/(R)-2-methylmalate dehydratase small subunit: leuD (HF685_05980).
(3) 2-Methylmaleate => D-erythro-3-Methylmalate. 2-Methylmaleate + H2O <=> D-erythro-3-Methylmalate (R03898, EC 4.2.1.35). Catalysed by 3-isopropylmalate/(R)-2-methylmalate dehydratase large subunit: leuC; 3-isopropylmalate/(R)-2-methylmalate dehydratase small subunit: leuD.
(4) D-erythro-3-Methylmalate => 2-Oxobutanoate. 2-Oxobutanoate + CO2 + NADH + H+ <=> D-erythro-3-Methylmalate + NAD+ (R00994, EC 1.1.1.85). Catalysed by 3-isopropylmalate dehydrogenase: leuB (HF685_00545).

Citrate cycle, first carbon oxidation, oxaloacetate => 2-oxoglutarate (module M00010, partly present):
(1) Oxaloacetate + Acetyl-CoA => Citrate. Citrate + CoA <=> Acetyl-CoA + H2O + Oxaloacetate (R00351, EC 2.3.3.1). Catalysed by citrate synthase: HF685_01235.
(2) Citrate => Isocitrate. Reaction R01325 then R01900 or R01324. No gene is listed for this step.
(3) Isocitrate => 2-Oxoglutarate. Isocitrate + NADP+ <=> Oxalosuccinate + NADPH + H+ (R01899, EC 1.1.1.42). Catalysed by isocitrate dehydrogenase: HF685_15990. Then: Oxalosuccinate <=> 2-Oxoglutarate + CO2 (R00268, EC 1.1.1.42). Catalysed by isocitrate dehydrogenase: HF685_15990. Alternatively: Isocitrate + NADP+ <=> 2-Oxoglutarate + CO2 + NADPH + H+ (R00267, EC 1.1.1.42). Catalysed by isocitrate dehydrogenase: HF685_15990.

Further reactions:
* N-Acetyl-L-citrulline => L-Citrulline. N-Acetyl-L-citrulline + H2O <=> Acetate + L-Citrulline (R09107, EC 3.5.1.16). Catalysed by acetylornithine deacetylase: argE.
* L-Threonine => 2-Oxobutanoate. L-Threonine <=> 2-Oxobutanoate + Ammonia (R00996, EC 4.3.1.19). Catalysed by threonine dehydratase: HF685_02425, HF685_04095.
* L-Methionine => S-Adenosyl-L-methionine. Orthophosphate + Diphosphate + S-Adenosyl-L-methionine <=> ATP + L-Methionine + H2O (R00177, EC 2.5.1.6). Catalysed by S-adenosylmethionine synthetase: HF685_12775.
* D-Fructose 6-phosphate <=> D-Fructose 1,6-bisphosphate. ATP + D-Fructose 6-phosphate <=> ADP + D-Fructose 1,6-bisphosphate (R00756, EC 2.7.1.11). Catalysed by ATP-dependent phosphofructokinase / diphosphate-dependent phosphofructokinase: HF685_00475.
* D-Fructose 1,6-bisphosphate <=> D-Glyceraldehyde 3-phosphate. D-Fructose 1,6-bisphosphate <=> Glycerone phosphate + D-Glyceraldehyde 3-phosphate (R01068, EC 4.1.2.13). Catalysed by fructose-bisphosphate aldolase, class I: HF685_01085.
* Prephenate => Phenylpyruvate. Prephenate <=> Phenylpyruvate + H2O + CO2 (R01373, EC 4.2.1.51). Catalysed by prephenate dehydratase: HF685_09840.
* Phenylpyruvate => L-Phenylalanine. L-Phenylalanine + 2-Oxoglutarate <=> Phenylpyruvate + L-Glutamate (R00694, EC 2.6.1.1, 2.6.1.9). Catalysed by aspartate aminotransferase: HF685_06150; histidinol-phosphate aminotransferase: HF685_10815.
* Prephenate => 3-(4-Hydroxyphenyl)pyruvate. Prephenate + NAD+ <=> 3-(4-Hydroxyphenyl)pyruvate + CO2 + NADH + H+ (R01728, EC 1.3.1.12). Catalysed by cyclohexadieny/prephenate dehydrogenase: HF685_10810.
* 3-(4-Hydroxyphenyl)pyruvate => L-Tyrosine. L-Tyrosine + 2-Oxoglutarate <=> 3-(4-Hydroxyphenyl)pyruvate + L-Glutamate (R00734, EC 2.6.1.1, 2.6.1.9). Catalysed by aspartate aminotransferase: HF685_06150; histidinol-phosphate aminotransferase: HF685_10815.
* L-Arogenate => L-Tyrosine. L-Arogenate + NAD+ <=> L-Tyrosine + CO2 + NADH + H+ (R00732, EC 1.3.1.43). Catalysed by cyclohexadieny/prephenate dehydrogenase: HF685_10810.
* L-Arogenate => L-Phenylalanine. L-Arogenate <=> L-Phenylalanine + H2O + CO2 (R00691, EC 4.2.1.51). Catalysed by prephenate dehydratase: HF685_09840.
* D-Ribose 5-phosphate => 5-Phospho-alpha-D-ribose 1-diphosphate. ATP + D-Ribose 5-phosphate <=> AMP + 5-Phospho-alpha-D-ribose 1-diphosphate (R01049, EC 2.7.6.1). Catalysed by ribose-phosphate pyrophosphokinase: HF685_10890.
* 3-Methyl-2-oxobutanoic acid => alpha-Isopropylmalate. alpha-Isopropylmalate + CoA <=> Acetyl-CoA + 3-Methyl-2-oxobutanoic acid + H2O (R01213, EC 2.3.3.13). Catalysed by 2-isopropylmalate synthase: leuA (HF685_02885).
* alpha-Isopropylmalate => (2R,3S)-3-Isopropylmalate. (2R,3S)-3-Isopropylmalate <=> alpha-Isopropylmalate (R10170, EC 4.2.1.33). Catalysed by 3-isopropylmalate/(R)-2-methylmalate dehydratase large subunit: leuC; 3-isopropylmalate/(R)-2-methylmalate dehydratase small subunit: leuD.
* (2R,3S)-3-Isopropylmalate => 4-Methyl-2-oxopentanoate. (2R,3S)-3-Isopropylmalate + NAD+ <=> 4-Methyl-2-oxopentanoate + CO2 + NADH + H+ (R10052, EC 1.1.1.85). Catalysed by 3-isopropylmalate dehydrogenase: leuB.
* L-Aspartate <=> Oxaloacetate. L-Aspartate + 2-Oxoglutarate <=> Oxaloacetate + L-Glutamate (R00355, EC 2.6.1.1). Catalysed by aspartate aminotransferase: HF685_06150.
* L-Aspartate => L-Asparagine. ATP + L-Aspartate + L-Glutamine + H2O <=> AMP + Diphosphate + L-Asparagine + L-Glutamate (R00578, EC 6.3.5.4). Catalysed by asparagine synthase (glutamine-hydrolysing): HF685_03245.
* L-Glutamate => L-Glutamine. ATP + L-Glutamate + Ammonia <=> ADP + Orthophosphate + L-Glutamine (R00253, EC 6.3.1.2). Catalysed by glutamine synthetase: glnA (HF685_12505).
* L-Glutamine => L-Glutamate. 2 L-Glutamate + NADP+ <=> L-Glutamine + 2-Oxoglutarate + NADPH + H+ (R00114, EC 1.4.1.13). Catalysed by glutamate synthase (NADPH) large chain: gltB (HF685_04660), gltB (HF685_11630); glutamate synthase (NADPH) small chain: HF685_04655, HF685_11640.
* L-Threonine <=> Glycine. L-Threonine <=> Glycine + Acetaldehyde (R00751, EC 4.1.2.48). Catalysed by threonine aldolase: HF685_05205.
* Glycine <=> L-Serine. 5,10-Methylenetetrahydrofolate + Glycine + H2O <=> Tetrahydrofolate + L-Serine (R00945, EC 2.1.2.1). Catalysed by glycine hydroxymethyltransferase: HF685_00160.
* L-Serine => Pyruvate. L-Serine <=> Pyruvate + Ammonia (R00220, EC 4.3.1.17, 4.3.1.19). Catalysed by L-serine dehydratase: HF685_09910; threonine dehydratase: HF685_02425, HF685_04095.
* (S)-1-Pyrroline-5-carboxylate => L-Proline. L-Proline + NAD+ <=> (S)-1-Pyrroline-5-carboxylate + NADH + H+ (R01248, EC 1.5.1.2). Catalysed by pyrroline-5-carboxylate reductase: HF685_14520.
* O-Phospho-L-serine => L-Cysteine. O-Phospho-L-serine + Hydrogen sulfide <=> L-Cysteine + Orthophosphate (R07274, EC 2.5.1.47). Catalysed by cysteine synthase: cysK, HF685_06840.
* L-Phenylalanine => L-Tyrosine. Tetrahydrobiopterin + L-Phenylalanine + Oxygen <=> Dihydrobiopterin + L-Tyrosine + H2O (R01795, EC 1.14.16.1). Catalysed by phenylalanine-4-hydroxylase: HF685_04295.
* L-Histidinol => L-Histidine. L-Histidinol + 2 NAD+ + H2O <=> L-Histidine + 2 NADH + 2 H+ (R01158, EC 1.1.1.23). Catalysed by histidinol dehydrogenase: hisD.
* L-Leucine <=> 4-Methyl-2-oxopentanoate. L-Leucine + 2-Oxoglutarate <=> 4-Methyl-2-oxopentanoate + L-Glutamate (R01090, EC 2.6.1.42). Catalysed by branched-chain amino acid aminotransferase: HF685_02260, HF685_14530.

Modules complete in this genome:
* Valine/isoleucine biosynthesis, pyruvate => valine / 2-oxobutanoate => isoleucine (M00019)
* Serine biosynthesis, glycerate-3P => serine (M00020)
* Cysteine biosynthesis, serine => cysteine (M00021)
* Shikimate pathway, phosphoenolpyruvate + erythrose-4P => chorismate (M00022)
* Tryptophan biosynthesis, chorismate => tryptophan (M00023)
* Histidine biosynthesis, PRPP => histidine (M00026)
* Ornithine biosynthesis, glutamate => ornithine (M00028)
* PRPP biosynthesis, ribose-5P => PRPP (M00005)
* Pentose phosphate pathway, non-oxidative phase, fructose-6P => ribose-5P (M00007)
* Proline biosynthesis, glutamate => proline (M00015)
* Lysine biosynthesis, succinyl-DAP pathway, aspartate => lysine (M00016)
* Threonine biosynthesis, aspartate => homoserine => threonine (M00018)
* Isoleucine biosynthesis, threonine => 2-oxobutanoate => isoleucine (M00570)
* Leucine biosynthesis, 2-oxoisovalerate => 2-oxoisocaproate (M00432)
* Arginine biosynthesis, ornithine => arginine (M00844)
